One subsystem of AGORA2 Staphylococcus aureus KLT6, a genome-scale metabolic model of Staphylococcus aureus KLT6, version 2.01: 3 reactions and 8 genes.

reaction | equation | compartment | EC | gene rule | PMID
Superoxide Dismutase | 2 proton + 2 superoxide → Hydrogen peroxide + O2 | cytosol | 1.15.1.1 | (H059_RS1000000216850 or H059_RS1000000210065) or (H059_RS1000000210065 or H059_RS1000000216850) | -
hydrogen peroxide reductase (thioredoxin) | Hydrogen peroxide + Reduced thioredoxin → 2 Water + Oxidized thioredoxin | cytosol | 1.11.1.7 | H059_RS1000000213415 or H059_RS1000000213445 or H059_RS1000000218790 or H059_RS1000000221430 or H059_RS1000000214735 | -
Hydrogen-Peroxide:Hydrogen-Peroxide Oxidoreductase Ec:1.11.1.6 | 2 Hydrogen peroxide → 2 Water + O2 | cytosol | 1.11.1.6 | H059_RS1000000215715 | -

Subsystem: ROS detoxification